Transport reactions in Homo sapiens (part 10 of 21)
Subsystem of blankName (saracardoso/Metabolic_Models), a genome-scale metabolic model of Homo sapiens. It holds 4034 reactions and 586 genes.

1511. MAR00387
   13,16,19-docosatrienoic acid [cytosol] + ATP [cytosol] + H2O [cytosol] -> 13,16,19-docosatrienoic acid [extracellular] + ADP [cytosol] + H+ [cytosol] + Pi [cytosol]
   Genes: ABCA1

1512. MAR00232
   7-palmitoleic acid [extracellular] -> 7-palmitoleic acid [cytosol]
   Genes: SLC27A6 or FABP3 or SLC27A1 or CD36 or SLC27A3 or FABP2 or FABP1 or FABP7 or FABP5 or SLC27A4 or FABP6 or FABP4 or FABP12 or FABP9 Closed in the default model.

1513. MAR00235
   7-palmitoleic acid [cytosol] + ATP [cytosol] + H2O [cytosol] -> 7-palmitoleic acid [extracellular] + ADP [cytosol] + H+ [cytosol] + Pi [cytosol]
   Genes: ABCA1

1514. MAR00300
   8,11-eicosadienoic acid [extracellular] -> 8,11-eicosadienoic acid [cytosol]
   Genes: SLC27A6 or FABP3 or SLC27A1 or CD36 or SLC27A3 or FABP2 or FABP1 or FABP7 or FABP5 or SLC27A4 or FABP6 or FABP4 or FABP12 or FABP9 Closed in the default model.

1515. MAR00303
   8,11-eicosadienoic acid [cytosol] + ATP [cytosol] + H2O [cytosol] -> 8,11-eicosadienoic acid [extracellular] + ADP [cytosol] + H+ [cytosol] + Pi [cytosol]
   Genes: ABCA1 Closed in the default model.

1516. MAR00296
   9-eicosenoic acid [extracellular] -> 9-eicosenoic acid [cytosol]
   Genes: SLC27A6 or FABP3 or SLC27A1 or CD36 or SLC27A3 or FABP2 or FABP1 or FABP7 or FABP5 or SLC27A4 or FABP6 or FABP4 or FABP12 or FABP9

1517. MAR00299
   9-eicosenoic acid [cytosol] + ATP [cytosol] + H2O [cytosol] -> 9-eicosenoic acid [extracellular] + ADP [cytosol] + H+ [cytosol] + Pi [cytosol]
   Genes: ABCA1 Closed in the default model.

1518. MAR00244
   9-heptadecylenic acid [extracellular] -> 9-heptadecylenic acid [cytosol]
   Genes: SLC27A6 or FABP3 or SLC27A1 or CD36 or SLC27A3 or FABP2 or FABP1 or FABP7 or FABP5 or SLC27A4 or FABP6 or FABP4 or FABP12 or FABP9

1519. MAR00247
   9-heptadecylenic acid [cytosol] + ATP [cytosol] + H2O [cytosol] -> 9-heptadecylenic acid [extracellular] + ADP [cytosol] + H+ [cytosol] + Pi [cytosol]
   Genes: ABCA1 Closed in the default model.

1520. MAR00412
   adrenic acid [extracellular] -> adrenic acid [cytosol]
   Genes: SLC27A6 or FABP3 or SLC27A1 or CD36 or SLC27A3 or FABP2 or FABP1 or FABP7 or FABP5 or SLC27A4 or FABP6 or FABP4 or FABP12 or FABP9

1521. MAR00415
   adrenic acid [cytosol] + ATP [cytosol] + H2O [cytosol] -> ADP [cytosol] + adrenic acid [extracellular] + H+ [cytosol] + Pi [cytosol]
   Genes: ABCA1 Closed in the default model.

1522. MAR08944, EC 6.2.1.-
   adrenic acid [extracellular] + Na+ [extracellular] -> adrenic acid [cytosol] + Na+ [cytosol]
   Genes: SLC27A6 or SLC27A1 or SLC27A3 or SLC27A4 Closed in the default model.

1523. MAR00312
   behenic acid [extracellular] -> behenic acid [cytosol]
   Genes: SLC27A6 or FABP3 or SLC27A1 or CD36 or SLC27A3 or FABP2 or FABP1 or FABP7 or FABP5 or SLC27A4 or FABP6 or FABP4 or FABP12 or FABP9

1524. MAR00317
   ATP [cytosol] + behenic acid [cytosol] + H2O [cytosol] -> ADP [cytosol] + behenic acid [extracellular] + H+ [cytosol] + Pi [cytosol]
   Genes: ABCA1 Closed in the default model.

1525. MAR00340
   cerotic acid [extracellular] -> cerotic acid [cytosol]
   Genes: SLC27A6 or FABP3 or SLC27A1 or CD36 or SLC27A3 or FABP2 or FABP1 or FABP7 or FABP5 or SLC27A4 or FABP6 or FABP4 or FABP12 or FABP9

1526. MAR00343
   ATP [cytosol] + cerotic acid [cytosol] + H2O [cytosol] -> ADP [cytosol] + cerotic acid [extracellular] + H+ [cytosol] + Pi [cytosol]
   Genes: ABCA1 Closed in the default model.

1527. MAR00322
   cis-cetoleic acid [extracellular] -> cis-cetoleic acid [cytosol]
   Genes: SLC27A6 or FABP3 or SLC27A1 or CD36 or SLC27A3 or FABP2 or FABP1 or FABP7 or FABP5 or SLC27A4 or FABP6 or FABP4 or FABP12 or FABP9 Closed in the default model.

1528. MAR00325
   ATP [cytosol] + cis-cetoleic acid [cytosol] + H2O [cytosol] -> ADP [cytosol] + cis-cetoleic acid [extracellular] + H+ [cytosol] + Pi [cytosol]
   Genes: ABCA1

1529. MAR00318
   cis-erucic acid [extracellular] -> cis-erucic acid [cytosol]
   Genes: SLC27A6 or FABP3 or SLC27A1 or CD36 or SLC27A3 or FABP2 or FABP1 or FABP7 or FABP5 or SLC27A4 or FABP6 or FABP4 or FABP12 or FABP9

1530. MAR00321
   ATP [cytosol] + cis-erucic acid [cytosol] + H2O [cytosol] -> ADP [cytosol] + cis-erucic acid [extracellular] + H+ [cytosol] + Pi [cytosol]
   Genes: ABCA1 Closed in the default model.

1531. MAR00292
   cis-gondoic acid [extracellular] -> cis-gondoic acid [cytosol]
   Genes: SLC27A6 or FABP3 or SLC27A1 or CD36 or SLC27A3 or FABP2 or FABP1 or FABP7 or FABP5 or SLC27A4 or FABP6 or FABP4 or FABP12 or FABP9

1532. MAR00295
   ATP [cytosol] + cis-gondoic acid [cytosol] + H2O [cytosol] -> ADP [cytosol] + cis-gondoic acid [extracellular] + H+ [cytosol] + Pi [cytosol]
   Genes: ABCA1 Closed in the default model.

1533. Transport of 11-Cis-Eicosenoate, Active
   ATP [cytosol] + cis-gondoic acid [extracellular] + H2O [cytosol] -> ADP [cytosol] + cis-gondoic acid [cytosol] + H+ [cytosol] + Pi [cytosol]
   Genes: SLC27A5 or SLC27A6 or SLC27A1 or SLC27A2 or SLC27A3 or SLC27A4
   Evidence: PMID 16868315, 17901542, 16357361, 17495600 Closed in the default model.

1534. MAR00258
   cis-vaccenic acid [extracellular] -> cis-vaccenic acid [cytosol]
   Genes: SLC27A6 or FABP3 or SLC27A1 or CD36 or SLC27A3 or FABP2 or FABP1 or FABP7 or FABP5 or SLC27A4 or FABP6 or FABP4 or FABP12 or FABP9 Closed in the default model.

1535. MAR00261
   ATP [cytosol] + cis-vaccenic acid [cytosol] + H2O [cytosol] -> ADP [cytosol] + cis-vaccenic acid [extracellular] + H+ [cytosol] + Pi [cytosol]
   Genes: ABCA1

1536. MAR00376
   DHA [extracellular] -> DHA [cytosol]
   Genes: SLC27A6 or FABP3 or SLC27A1 or CD36 or SLC27A3 or FABP2 or FABP1 or FABP7 or FABP5 or SLC27A4 or FABP6 or FABP4 or FABP12 or FABP9

1537. MAR00379
   ATP [cytosol] + DHA [cytosol] + H2O [cytosol] -> ADP [cytosol] + DHA [extracellular] + H+ [cytosol] + Pi [cytosol]
   Genes: ABCA1 Closed in the default model.

1538. MAR08945, EC 6.2.1.-
   DHA [extracellular] + Na+ [extracellular] -> DHA [cytosol] + Na+ [cytosol]
   Genes: SLC27A6 or SLC27A1 or SLC27A3 or SLC27A4 Closed in the default model.

1539. MAR00364
   DPA [extracellular] -> DPA [cytosol]
   Genes: SLC27A6 or FABP3 or SLC27A1 or CD36 or SLC27A3 or FABP2 or FABP1 or FABP7 or FABP5 or SLC27A4 or FABP6 or FABP4 or FABP12 or FABP9

1540. MAR00367
   ATP [cytosol] + DPA [cytosol] + H2O [cytosol] -> ADP [cytosol] + DPA [extracellular] + H+ [cytosol] + Pi [cytosol]
   Genes: ABCA1 Closed in the default model.

1541. MAR00282
   eicosanoate [extracellular] -> eicosanoate [cytosol]
   Genes: SLC27A6 or FABP3 or SLC27A1 or CD36 or SLC27A3 or FABP2 or FABP1 or FABP7 or FABP5 or SLC27A4 or FABP6 or FABP4 or FABP12 or FABP9 Closed in the default model.

1542. MAR00287
   ATP [cytosol] + eicosanoate [cytosol] + H2O [cytosol] -> ADP [cytosol] + eicosanoate [extracellular] + H+ [cytosol] + Pi [cytosol]
   Genes: ABCA1 Closed in the default model.

1543. MAR08942, EC 6.2.1.-
   eicosanoate [extracellular] + Na+ [extracellular] -> eicosanoate [cytosol] + Na+ [cytosol]
   Genes: SLC27A6 or SLC27A1 or SLC27A3 or SLC27A4 Closed in the default model.

1544. Uptake of Arachidate
   ATP [cytosol] + CoA [cytosol] + eicosanoate [extracellular] -> AMP [cytosol] + eicosanoyl-CoA [cytosol] + PPi [cytosol]
   Evidence: PMID 10518211, 20086080, 12856180, 26635907

1545. Fatty Acid Intracellular Transport
   eicosanoyl-CoA [cytosol] <-> eicosanoyl-CoA [peroxisome]

1546. MAR00266
   elaidate [extracellular] -> elaidate [cytosol]
   Genes: SLC27A6 or FABP3 or SLC27A1 or CD36 or SLC27A3 or FABP2 or FABP1 or FABP7 or FABP5 or SLC27A4 or FABP6 or FABP4 or FABP12 or FABP9
   Evidence: PMID 12856180, 12883891, 11023036, 1554704, 18021224, 4553030, 793184, 8725559, 8781017, 12739169 Closed in the default model.

1547. MAR00269
   ATP [cytosol] + elaidate [cytosol] + H2O [cytosol] -> ADP [cytosol] + elaidate [extracellular] + H+ [cytosol] + Pi [cytosol]
   Genes: ABCA1
   Evidence: PMID 16858612

1548. MAR00360
   EPA [extracellular] -> EPA [cytosol]
   Genes: SLC27A6 or FABP3 or SLC27A1 or CD36 or SLC27A3 or FABP2 or FABP1 or FABP7 or FABP5 or SLC27A4 or FABP6 or FABP4 or FABP12 or FABP9

1549. MAR00363
   ATP [cytosol] + EPA [cytosol] + H2O [cytosol] -> ADP [cytosol] + EPA [extracellular] + H+ [cytosol] + Pi [cytosol]
   Genes: ABCA1 Closed in the default model.

1550. MAR02575
   EPA [cytosol] <-> EPA [peroxisome]

1551. MAR02564
   EPA [cytosol] <-> EPA [nucleus]

1552. MAR02585, EC 1.14.99.1
   EPA + H+ + NADPH + O2 -> (18R)-HEPE + H2O + NADP+  (cytosol)
   Genes: PTGS2 or PTGS1

1553. Transport (ATP-Dependent) into Extracellular Space, EC 3.6.3.44
   (18R)-HEPE [cytosol] + ATP [cytosol] + H2O [cytosol] -> ADP [cytosol] + H+ [cytosol] + Pi [cytosol] + (18R)-HEPE [extracellular]
   Genes: ABCC1 or ABCC4
   Evidence: PMID 18353444, 23945567

1554. MAR02569
   EPA [cytosol] <-> EPA [endoplasmic reticulum]

1555. MAR00308
   henicosanoic acid [extracellular] -> henicosanoic acid [cytosol]
   Genes: SLC27A6 or FABP3 or SLC27A1 or CD36 or SLC27A3 or FABP2 or FABP1 or FABP7 or FABP5 or SLC27A4 or FABP6 or FABP4 or FABP12 or FABP9

1556. MAR00311
   ATP [cytosol] + H2O [cytosol] + henicosanoic acid [cytosol] -> ADP [cytosol] + H+ [cytosol] + henicosanoic acid [extracellular] + Pi [cytosol]
   Genes: ABCA1 Closed in the default model.

1557. MAR00187
   lauric acid [extracellular] -> lauric acid [cytosol]
   Genes: SLC27A6 or FABP3 or SLC27A1 or CD36 or SLC27A3 or FABP2 or FABP1 or FABP7 or FABP5 or SLC27A4 or FABP6 or FABP4 or FABP12 or FABP9
   Evidence: PMID 12856180, 12883891, 11023036, 1554704, 18021224, 4553030, 793184, 8725559, 8781017, 12739169 Closed in the default model.

1558. MAR00190
   ATP [cytosol] + H2O [cytosol] + lauric acid [cytosol] -> ADP [cytosol] + H+ [cytosol] + lauric acid [extracellular] + Pi [cytosol]
   Genes: CA12 or CA2 or CA9 or CA14 or CA6 or CA1 or NAE1 or CA3 or ABCA1 or AP1G1 or CA4 or CA7 or CA5B or CA5A or CA8 or CA13
   Evidence: PMID 16858612

1559. MAR00330
   lignocerate [extracellular] -> lignocerate [cytosol]
   Genes: SLC27A6 or FABP3 or SLC27A1 or CD36 or SLC27A3 or FABP2 or FABP1 or FABP7 or FABP5 or SLC27A4 or FABP6 or FABP4 or FABP12 or FABP9
   Evidence: PMID 12856180, 12883891, 11023036, 1554704, 18021224, 4553030, 793184, 8725559, 8781017, 12739169 Closed in the default model.

1560. MAR00335
   ATP [cytosol] + H2O [cytosol] + lignocerate [cytosol] -> ADP [cytosol] + H+ [cytosol] + lignocerate [extracellular] + Pi [cytosol]
   Genes: ABCA1
   Evidence: PMID 16858612 Closed in the default model.

1561. MAR08946, EC 6.2.1.-
   lignocerate [extracellular] + Na+ [extracellular] -> lignocerate [cytosol] + Na+ [cytosol]
   Genes: SLC27A6 or SLC27A1 or SLC27A3 or SLC27A4 Closed in the default model.

1562. Lignocerate Transport by FATP
   ATP [cytosol] + CoA [cytosol] + lignocerate [extracellular] -> AMP [cytosol] + PPi [cytosol] + tetracosanoyl-CoA [cytosol]
   Genes: SLC27A1 or SLC27A2

1563. MAR03019
   tetracosanoyl-CoA [cytosol] <-> tetracosanoyl-CoA [peroxisome]
   Genes: ABCD1

1564. Transport of Lignocericyl Coenzyme A from Cytosol to Peroxisome.
   ATP [cytosol] + H2O [cytosol] + tetracosanoyl-CoA [cytosol] -> ADP [cytosol] + H+ [cytosol] + Pi [cytosol] + tetracosanoyl-CoA [peroxisome]
   Genes: ABCD1 and ABCD2
   Evidence: PMID 17039367, 11248239, 18854420 Closed in the default model.

1565. MAR00396
   linoleate [extracellular] -> linoleate [cytosol]
   Genes: SLC27A6 or FABP3 or SLC27A1 or CD36 or SLC27A3 or FABP2 or FABP1 or FABP7 or FABP5 or SLC27A4 or FABP6 or FABP4 or FABP12 or FABP9
   Evidence: PMID 12883891, 12856180, 11023036, 1554704, 18021224, 4553030, 793184, 8725559, 8781017, 12739169 Closed in the default model.

1566. MAR00399
   ATP [cytosol] + H2O [cytosol] + linoleate [cytosol] -> ADP [cytosol] + H+ [cytosol] + linoleate [extracellular] + Pi [cytosol]
   Genes: ABCA1
   Evidence: PMID 16858612

1567. Uptake of Linoleic Acid
   ATP [cytosol] + CoA [cytosol] + linoleate [extracellular] -> AMP [cytosol] + linoleoyl-CoA [cytosol] + PPi [cytosol]
   Genes: SLC27A4
   Evidence: PMID 10518211, 20086080, 12856180, 26635907 Closed in the default model.

1568. MAR03013
   ATP [cytosol] + H2O [cytosol] + linoleoyl-CoA [cytosol] -> ADP [cytosol] + H+ [cytosol] + linoleoyl-CoA [peroxisome] + Pi [cytosol]
   Genes: IDH3G or PDZD4 or ABCD1 or SLC6A8 or PNCK or DUSP9 or SSR4 or SRPK3 or BCAP31 or PLXNB3 or L1CAM
   Evidence: PMID 18619829

1569. Transport Reaction, EC 2.3.1.15
   linoleoyl-CoA [cytosol] <-> linoleoyl-CoA [endoplasmic reticulum]
   Evidence: PMID 17466261

1570. MAR00236
   margaric acid [extracellular] -> margaric acid [cytosol]
   Genes: SLC27A6 or FABP3 or SLC27A1 or CD36 or SLC27A3 or FABP2 or FABP1 or FABP7 or FABP5 or SLC27A4 or FABP6 or FABP4 or FABP12 or FABP9

1571. MAR00239
   ATP [cytosol] + H2O [cytosol] + margaric acid [cytosol] -> ADP [cytosol] + H+ [cytosol] + margaric acid [extracellular] + Pi [cytosol]
   Genes: ABCA1 Closed in the default model.

1572. MAR00304
   mead acid [extracellular] -> mead acid [cytosol]
   Genes: SLC27A6 or FABP3 or SLC27A1 or CD36 or SLC27A3 or FABP2 or FABP1 or FABP7 or FABP5 or SLC27A4 or FABP6 or FABP4 or FABP12 or FABP9

1573. MAR00307
   ATP [cytosol] + H2O [cytosol] + mead acid [cytosol] -> ADP [cytosol] + H+ [cytosol] + mead acid [extracellular] + Pi [cytosol]
   Genes: ABCA1 Closed in the default model.

1574. MAR00195
   myristic acid [extracellular] -> myristic acid [cytosol]
   Genes: SLC27A6 or FABP3 or SLC27A1 or CD36 or SLC27A3 or FABP2 or FABP1 or FABP7 or FABP5 or SLC27A4 or FABP6 or FABP4 or FABP12 or FABP9
   Evidence: PMID 12856180, 12883891, 11023036, 1554704, 18021224, 4553030, 793184, 8725559, 8781017, 12739169 Closed in the default model.

1575. MAR00198
   ATP [cytosol] + H2O [cytosol] + myristic acid [cytosol] -> ADP [cytosol] + H+ [cytosol] + myristic acid [extracellular] + Pi [cytosol]
   Genes: ABCA1
   Evidence: PMID 16858612

1576. Uptake of Hexadecanoate
   ATP [cytosol] + CoA [cytosol] + myristic acid [extracellular] -> AMP [cytosol] + myristoyl-CoA [cytosol] + PPi [cytosol]
   Evidence: PMID 10518211, 20086080, 12856180, 26635907 Closed in the default model.

1577. MAR00017
   SMCFA-blood-pool -> 0.125 butyrate + 0.125 decanoic acid + 0.125 heptylic acid + 0.125 hexanoic acid + 0.125 nonanoic acid + 0.125 octanoic acid + 0.125 undecylic acid + 0.125 valeric acid  (extracellular) Closed in the default model.

1578. MAR00179
   decanoic acid [extracellular] <-> decanoic acid [cytosol]
   Genes: SLC27A6 or FABP3 or SLC27A1 or CD36 or SLC27A3 or FABP2 or FABP1 or FABP7 or FABP5 or SLC27A4 or FABP6 or FABP4 or FABP12 or FABP9
   Evidence: PMID 12856180, 12883891, 11023036, 1554704, 18021224, 4553030, 793184, 8725559, 8781017, 12739169

1579. ATP-Binding Cassette (ABC) Tcdb:3.A.1.211.1, EC 1.3.1.27
   ATP [cytosol] + decanoic acid [cytosol] + H2O [cytosol] -> ADP [cytosol] + decanoic acid [extracellular] + H+ [cytosol] + Pi [cytosol]
   Genes: ABCA1
   Evidence: PMID 16858612 Closed in the default model.

1580. MAR00170
   heptylic acid [extracellular] -> heptylic acid [cytosol]
   Genes: SLC27A6 or FABP3 or SLC27A1 or CD36 or SLC27A3 or FABP2 or FABP1 or FABP7 or FABP5 or SLC27A4 or FABP6 or FABP4 or FABP12 or FABP9 Closed in the default model.

1581. MAR00167
   hexanoic acid [extracellular] <-> hexanoic acid [cytosol]
   Genes: SLC27A6 or FABP3 or SLC27A1 or CD36 or SLC27A3 or FABP2 or FABP1 or FABP7 or FABP5 or SLC27A4 or FABP6 or FABP4 or FABP12 or FABP9

1582. MAR00176
   nonanoic acid [extracellular] <-> nonanoic acid [cytosol]
   Genes: SLC27A6 or FABP3 or SLC27A1 or CD36 or SLC27A3 or FABP2 or FABP1 or FABP7 or FABP5 or SLC27A4 or FABP6 or FABP4 or FABP12 or FABP9

1583. MAR00173
   octanoic acid [extracellular] <-> octanoic acid [cytosol]
   Genes: SLC27A6 or FABP3 or SLC27A1 or CD36 or SLC27A3 or FABP2 or FABP1 or FABP7 or FABP5 or SLC27A4 or FABP6 or FABP4 or FABP12 or FABP9

1584. MAR00183
   undecylic acid [extracellular] -> undecylic acid [cytosol]
   Genes: SLC27A6 or FABP3 or SLC27A1 or CD36 or SLC27A3 or FABP2 or FABP1 or FABP7 or FABP5 or SLC27A4 or FABP6 or FABP4 or FABP12 or FABP9 Closed in the default model.

1585. MAR00164
   valeric acid [extracellular] <-> valeric acid [cytosol]
   Genes: SLC27A6 or FABP3 or SLC27A1 or CD36 or SLC27A3 or FABP2 or FABP1 or FABP7 or FABP5 or SLC27A4 or FABP6 or FABP4 or FABP12 or FABP9

1586. MAR00440
   phytanic acid [extracellular] -> phytanic acid [cytosol]

1587. MAR03478
   phytanic acid [cytosol] -> phytanic acid [peroxisome]

1588. MAR00470
   ATP [cytosol] + bile-PC pool [cytosol] + H2O [cytosol] -> ADP [cytosol] + bile-PC pool [extracellular] + H+ [cytosol] + Pi [cytosol]
   Genes: ABCB4
   Evidence: PMID 12663868, 16622704, 17404808 Closed in the default model.

1589. MAR00770
   glucosylceramide pool [cytosol] <-> glucosylceramide pool [extracellular]
   Genes: GLTP

1590. Endocytosis of Glucosylceramide
   ATP [Golgi apparatus] + glucosylceramide pool [extracellular] + H2O [Golgi apparatus] -> ADP [Golgi apparatus] + glucosylceramide pool [Golgi apparatus] + H+ [Golgi apparatus] + Pi [Golgi apparatus] Closed in the default model.

1591. MAR08146
   glucosylceramide pool [cytosol] <-> glucosylceramide pool [Golgi apparatus]
   Genes: CERT1

1592. Vesicle Transport of Glucosylceramide from Golgi to Extracellular
   glucosylceramide pool [Golgi apparatus] -> glucosylceramide pool [extracellular]

1593. Endocytosis of Glucosylceramide
   ATP [lysosome] + glucosylceramide pool [extracellular] + H2O [lysosome] -> ADP [lysosome] + glucosylceramide pool [lysosome] + H+ [lysosome] + Pi [lysosome] Closed in the default model.

1594. MAR00782
   sphingosine-1-phosphate [cytosol] -> sphingosine-1-phosphate [extracellular] Closed in the default model.

1595. MAR03858
   D-lactate [extracellular] + H+ [extracellular] -> D-lactate [cytosol] + H+ [cytosol]
   Genes: SLC16A8 or SLC16A6 or SLC16A7 or SLC16A3 or SLC16A1 or SLC16A4 or SLC16A5

1596. MAR08513
   D-lactate [cytosol] + H+ [cytosol] <-> D-lactate [mitochondria] + H+ [mitochondria]
   Genes: SLC16A1

1597. MAR03959
   O2- [cytosol] -> O2- [extracellular] Closed in the default model.

1598. MAR03964
   ATP + H2O -> ADP + H+ + Pi  (cytosol) Closed in the default model.

1599. MAR04062
   pyridoxal [cytosol] <-> pyridoxal [extracellular]
   Evidence: PMID 14977409, 4469603

1600. MAR04063
   pyridoxal-phosphate [cytosol] <-> pyridoxal-phosphate [extracellular]
   Evidence: PMID 14977409

1601. MAR04249
   xanthurenate [cytosol] <-> xanthurenate [extracellular]
   Evidence: PMID 18124509, 6027578

1602. MAR04432
   methylimidazoleacetic acid [cytosol] <-> methylimidazoleacetic acid [extracellular]

1603. MAR04847
   adenine [cytosol] <-> adenine [extracellular]
   Genes: SLC29A2
   Evidence: PMID 12838422, 168203, 3728675, 8438778, 12006583, 14747464, 16595656, 17187757, 17279066, 6778226, 7479738, 7419607, 1260500

1604. MAR04848
   hypoxanthine [cytosol] <-> hypoxanthine [extracellular]
   Genes: SLC29A2
   Evidence: PMID 12838422, 168203, 3728675, 8438778, 12006583, 14747464, 16595656, 17187757, 17279066, 6778226, 7479738, 7419607, 1260500

1605. MAR04873
   NH3 [cytosol] <-> NH3 [extracellular]
   Genes: RHAG
   Evidence: PMID 3888072

1606. MAR04882
   uracil [cytosol] <-> uracil [extracellular]
   Genes: SLC29A2
   Evidence: PMID 12838422, 168203, 3728675, 8438778, 12006583, 14747464, 16595656, 17187757, 17279066, 6778226, 7479738, 7419607, 1260500

1607. MAR04885
   H2O [cytosol] -> H2O [extracellular]
   Genes: AQP6 or SLC5A1 or AQP8 or AQP10 or AQP5 or AQP7 or AQP3 or AQP2 or AQP4 or AQP1 or AQP7B
   Evidence: PMID 3888072, 4684694 Closed in the default model.

1608. MAR04896
   O2 [cytosol] <-> O2 [extracellular]

1609. MAR04910
   3 Na+ [extracellular] + Pi [extracellular] -> 3 Na+ [cytosol] + Pi [cytosol]
   Genes: SLC17A2 or SLC17A3 or SLC17A1 or SLC34A1 or SLC17A4 or SLC34A2
   Evidence: PMID 12750889, 12759754, 12806205, 12811560 Closed in the default model.

1610. MAR04911
   3 Na+ [extracellular] + 2 Pi [extracellular] -> 3 Na+ [cytosol] + 2 Pi [cytosol]
   Genes: SLC20A1 or SLC20A2

1611. MAR04912
   2 Na+ [extracellular] + Pi [extracellular] -> 2 Na+ [cytosol] + Pi [cytosol]
   Genes: SLC20A1 or SLC20A2 or SLC34A3

1612. MAR04919
   CO2 [cytosol] -> CO2 [extracellular]
   Evidence: PMID 3888072, 911815 Closed in the default model.

1613. MAR04938
   3 Na+ [extracellular] + succinate [extracellular] -> 3 Na+ [cytosol] + succinate [cytosol]
   Genes: SLC13A3
   Evidence: PMID 12739168, 12915942 Closed in the default model.

1614. MAR04939
   2 Na+ [extracellular] + succinate [extracellular] -> 2 Na+ [cytosol] + succinate [cytosol]
   Genes: SLC13A2

1615. MAR04947
   UTP [cytosol] <-> UTP [extracellular]
   Evidence: PMID 179827, 9305892

1616. MAR04948
   acetaldehyde [cytosol] <-> acetaldehyde [extracellular]

1617. MAR04949
   urea [cytosol] <-> urea [extracellular]
   Genes: AQP9 or SLC14A2 or SLC14A1
   Evidence: PMID 10505683, 10747366, 11546670, 12571750, 12856182, 8514890, 9124577

1618. MAR04969
   nicotinamide [cytosol] <-> nicotinamide [extracellular]
   Evidence: PMID 17928533

1619. MAR04980
   thymine [cytosol] -> thymine [extracellular]
   Genes: SLC29A2
   Evidence: PMID 12838422, 168203, 3728675, 8438778, 12006583, 14747464, 16595656, 17187757, 17279066, 6778226, 7479738, 7419607, 1260500 Closed in the default model.

1620. MAR04985
   guanine [cytosol] -> guanine [extracellular]
   Genes: SLC29A2
   Evidence: PMID 12838422, 168203, 3728675, 8438778, 12006583, 14747464, 16595656, 17187757, 17279066, 6778226, 7479738, 7419607, 1260500 Closed in the default model.

1621. MAR04990
   H2S [cytosol] <-> H2S [extracellular]

1622. MAR04993
   pyridoxine [cytosol] <-> pyridoxine [extracellular]
   Evidence: PMID 14977409

1623. MAR04994
   spermidine [cytosol] <-> spermidine [extracellular]
   Genes: SLC22A1
   Evidence: PMID 1526979

1624. MAR04996
   glucosamine [extracellular] -> glucosamine [cytosol]
   Genes: SLC2A1 or SLC2A2 or SLC2A4
   Evidence: PMID 12750891

1625. MAR05000
   ethanol [cytosol] <-> ethanol [extracellular]

1626. MAR05002
   ribitol [cytosol] <-> ribitol [extracellular]
   Evidence: PMID 15234337

1627. MAR05005
   bilirubin [extracellular] + Na+ [extracellular] -> bilirubin [cytosol] + Na+ [cytosol]
   Genes: CP
   Evidence: PMID 11023036, 1554704, 18021224, 4553030, 8725559 Closed in the default model.

1628. MAR05009
   NO [cytosol] <-> NO [extracellular]

1629. MAR05010
   pyridoxamine [cytosol] <-> pyridoxamine [extracellular]
   Evidence: PMID 14977409

1630. MAR05011
   methylglyoxal [cytosol] <-> methylglyoxal [extracellular]

1631. MAR05020
   D-3-amino-isobutanoate [cytosol] -> D-3-amino-isobutanoate [extracellular]

1632. MAR05023
   NH4+ [cytosol] -> NH4+ [extracellular]
   Genes: RHAG Closed in the default model.

1633. MAR05198
   albumin [cytosol] -> albumin [extracellular]
   Evidence: PMID 15843442, 2396980, 3578517, 9160046 Closed in the default model.

1634. MAR05197
   albumin [extracellular] -> albumin [lysosome]
   Evidence: PMID 15843442, 2396980, 3578517, 9160046 Closed in the default model.

1635. MAR05200
   antichymotrypsin [cytosol] -> antichymotrypsin [extracellular] Closed in the default model.

1636. MAR05199
   antichymotrypsin [extracellular] -> antichymotrypsin [lysosome] Closed in the default model.

1637. MAR05202
   antitrypsin [cytosol] <-> antitrypsin [extracellular]
   Evidence: PMID 12023832, 15843442, 2396980, 3578517, 7544533, 9160046

1638. MAR05201
   antitrypsin [extracellular] -> antitrypsin [lysosome]
   Evidence: PMID 12023832, 15843442, 2396980, 3578517, 7544533, 9160046 Closed in the default model.

1639. MAR05206
   apoA1 [cytosol] -> apoA1 [extracellular]
   Evidence: PMID 15976321, 16680030 Closed in the default model.

1640. MAR05204
   apoA1 [extracellular] -> apoA1 [lysosome]
   Evidence: PMID 12006608 Closed in the default model.

1641. MAR05213
   fibrinogen [cytosol] -> fibrinogen [extracellular]
   Evidence: PMID 10766195, 11460506, 18676163, 2695254 Closed in the default model.

1642. MAR05212
   fibrinogen [extracellular] -> fibrinogen [lysosome]
   Evidence: PMID 10766195, 11460506, 18676163, 2695254 Closed in the default model.

1643. MAR05215
   haptoglobin [cytosol] -> haptoglobin [extracellular] Closed in the default model.

1644. MAR05214
   haptoglobin [extracellular] -> haptoglobin [lysosome] Closed in the default model.

1645. MAR05216
   plasminogen [cytosol] -> plasminogen [extracellular] Closed in the default model.

1646. MAR05217
   plasminogen [extracellular] -> plasminogen [lysosome]

1647. MAR05219
   prothrombin [cytosol] -> prothrombin [extracellular] Closed in the default model.

1648. MAR05218
   prothrombin [extracellular] -> prothrombin [lysosome] Closed in the default model.

1649. MAR05221
   MAM00186c [cytosol] <-> MAM00186s [extracellular]

1650. MAR05220
   MAM00186s [extracellular] -> MAM00186l [lysosome] Closed in the default model.

1651. MAR05231
   LPL [cytosol] -> LPL [extracellular] Closed in the default model.

1652. MAR05232
   HDL remnant [extracellular] -> HDL remnant [lysosome] Closed in the default model.

1653. MAR05236
   HDL [endoplasmic reticulum] -> HDL [extracellular] Closed in the default model.

1654. MAR05237
   LDL remnant [extracellular] -> LDL remnant [lysosome]

1655. MAR05240
   LDL [endoplasmic reticulum] -> LDL [extracellular] Closed in the default model.

1656. MAR05246
   chylomicron remnant [extracellular] -> chylomicron remnant [lysosome]
   Genes: LDLR Closed in the default model.

1657. MAR05295, EC 3.6.3.9
   ATP [cytosol] + H2O [cytosol] + K+ [extracellular] + Na+ [cytosol] -> ADP [cytosol] + H+ [cytosol] + K+ [cytosol] + Na+ [extracellular] + Pi [cytosol]
   Genes: (ATP1B4 and FXYD2 and ATP1A1) or (ATP1A2 and ATP1B2 and FXYD2) or (ATP1A2 and ATP1B3 and FXYD2) or (ATP1B4 and ATP1A3 and FXYD2) or (ATP1A3 and FXYD2 and ATP1B1) or (ATP1A3 and ATP1B2 and FXYD2) or (ATP1B3 and ATP1A3 and FXYD2) or (ATP1B4 and ATP1A4 and FXYD2) or (ATP1A4 and FXYD2 and ATP1B1) or (ATP1B2 and ATP1A4 and FXYD2) or (ATP1B3 and ATP1A4 and FXYD2) or (FXYD2 and ATP1B1 and ATP1A1) or (ATP1B2 and FXYD2 and ATP1A1) or (ATP1B3 and FXYD2 and ATP1A1) or (ATP1A2 and ATP1B4 and FXYD2) or (ATP1A2 and FXYD2 and ATP1B1)
   Evidence: PMID 2835623, 6258180

1658. MAR05296
   methanol [cytosol] <-> methanol [extracellular]

1659. MAR05303
   ATP [cytosol] <-> ATP [extracellular]
   Evidence: PMID 10913128, 11147574, 11557556, 12269403, 14613890, 15210701, 15958381, 17124168, 179827, 18697206, 3031070, 3244197, 9305892

1660. MAR05413
   H+ [extracellular] + Pi [extracellular] -> H+ [cytosol] + Pi [cytosol]
   Genes: SLC20A1 or SLC20A2

1661. MAR05429
   ATP [cytosol] + H2O [cytosol] + 2 K+ [extracellular] + 3 Na+ [cytosol] -> ADP [cytosol] + H+ [cytosol] + 2 K+ [cytosol] + 3 Na+ [extracellular] + Pi [cytosol]
   Genes: (ATP1B4 and FXYD2 and ATP1A1) or (ATP1A2 and ATP1B2 and FXYD2) or (ATP1A2 and ATP1B3 and FXYD2) or (ATP1B4 and ATP1A3 and FXYD2) or (ATP1A3 and FXYD2 and ATP1B1) or (ATP1A3 and ATP1B2 and FXYD2) or (ATP1B3 and ATP1A3 and FXYD2) or (ATP1B4 and ATP1A4 and FXYD2) or (ATP1A4 and FXYD2 and ATP1B1) or (ATP1B2 and ATP1A4 and FXYD2) or (ATP1B3 and ATP1A4 and FXYD2) or (FXYD2 and ATP1B1 and ATP1A1) or (ATP1B2 and FXYD2 and ATP1A1) or (ATP1B3 and FXYD2 and ATP1A1) or (ATP1A2 and ATP1B4 and FXYD2) or (ATP1A2 and FXYD2 and ATP1B1)

1662. MAR05430
   H+ [cytosol] + Na+ [extracellular] -> H+ [extracellular] + Na+ [cytosol]
   Genes: SLC9A3 or SLC9A1 or SLC9A2 or SLC9A5 or SLC9A4 or SLC9A9 Closed in the default model.

1663. MAR05433
   K+ [cytosol] -> K+ [extracellular]
   Genes: (ABCC8 and KCNJ8) or (ABCC9 and KCNJ8) or (ABCC8 and KCNJ11) or (ABCC9 and KCNJ11) Closed in the default model.

1664. MAR05435
   2 Na+ [extracellular] + taurolithocholate [extracellular] -> 2 Na+ [cytosol] + taurolithocholate [cytosol]
   Genes: SLC10A1 or SLC10A2
   Evidence: PMID 11076396, 11819755, 17404808, 6384004 Closed in the default model.

1665. MAR05436
   glycolithocholate [extracellular] + 2 Na+ [extracellular] -> glycolithocholate [cytosol] + 2 Na+ [cytosol]
   Genes: SLC10A1 or SLC10A2
   Evidence: PMID 11076396, 11819755, 17404808, 6384004 Closed in the default model.

1666. MAR05437
   2 Na+ [extracellular] + tauroursodeoxycholate [extracellular] -> 2 Na+ [cytosol] + tauroursodeoxycholate [cytosol]
   Genes: SLC10A1 or SLC10A2
   Evidence: PMID 11076396, 11819755, 17404808, 6384004 Closed in the default model.

1667. MAR05438
   glycoursodeoxycholate [extracellular] + 2 Na+ [extracellular] -> glycoursodeoxycholate [cytosol] + 2 Na+ [cytosol]
   Genes: SLC10A1 or SLC10A2
   Evidence: PMID 11076396, 11819755, 17404808, 6384004 Closed in the default model.

1668. MAR05440
   bilirubin [extracellular] -> bilirubin [cytosol]
   Evidence: PMID 12883891, 12856180, 11023036, 1554704, 18021224, 4553030, 793184, 8725559, 8781017, 12739169 Closed in the default model.

1669. MAR05993
   citrate [extracellular] + H+ [extracellular] -> citrate [cytosol] + H+ [cytosol]

1670. MAR05994
   citrate [extracellular] + Na+ [extracellular] -> citrate [cytosol] + Na+ [cytosol]
   Genes: SLC13A2 or SLC13A5 Closed in the default model.

1671. MAR05995
   citrate [extracellular] + 2 Na+ [extracellular] -> citrate [cytosol] + 2 Na+ [cytosol]
   Genes: SLC13A2 Closed in the default model.

1672. MAR05996
   citrate [extracellular] + 3 Na+ [extracellular] -> citrate [cytosol] + 3 Na+ [cytosol]
   Genes: SLC7A6 or SLC13A3
   Evidence: PMID 12739168, 12915942 Closed in the default model.

1673. MAR05997
   citrate [extracellular] + 4 Na+ [extracellular] -> citrate [cytosol] + 4 Na+ [cytosol]
   Genes: SLC13A5
   Evidence: PMID 12915942 Closed in the default model.

1674. MAR06057
   Na+ [extracellular] + Pi [extracellular] -> Na+ [cytosol] + Pi [cytosol]
   Genes: SLC17A1
   Evidence: PMID 12811560 Closed in the default model.

1675. MAR06247
   prostaglandin F2alpha [extracellular] -> prostaglandin F2alpha [cytosol]
   Genes: SLC22A2 or SLC22A3 or SLCO2A1 or SLC22A1
   Evidence: PMID 12883891, 12856180, 11023036, 1554704, 18021224, 4553030, 793184, 8725559, 8781017, 12739169 Closed in the default model.

1676. MAR06252
   20-hydroxy-arachidonate [cytosol] -> 20-hydroxy-arachidonate [extracellular]
   Evidence: PMID 12883891, 12856180, 11023036, 1554704, 18021224, 4553030, 793184, 8725559, 8781017, 12739169 Closed in the default model.

1677. MAR06266
   prostaglandin D2 [extracellular] -> prostaglandin D2 [cytosol]
   Genes: SLCO2A1
   Evidence: PMID 12883891, 12856180, 11023036, 1554704, 18021224, 4553030, 793184, 8725559, 8781017, 12739169

1678. MAR06406
   ATP [cytosol] + H2O [cytosol] + lipoic acid [extracellular] + 2 Na+ [extracellular] -> ADP [cytosol] + H+ [cytosol] + lipoic acid [cytosol] + 2 Na+ [cytosol] + Pi [cytosol]
   Genes: SLC5A6
   Evidence: PMID 16415531

1679. MAR06424
   alpha-tocotrienol [cytosol] <-> alpha-tocotrienol [extracellular]

1680. MAR06439
   gamma-tocotrienol [extracellular] -> gamma-tocotrienol [cytosol]

1681. MAR06440
   gamma-tocotrienol [cytosol] -> gamma-tocotrienol [endoplasmic reticulum] Closed in the default model.

1682. MAR06462
   gamma-tocopherol [cytosol] <-> gamma-tocopherol [extracellular]

1683. MAR06474
   alpha-tocopherol [cytosol] <-> alpha-tocopherol [extracellular]
   Genes: NPC1L1 and SCARB1

1684. MAR06512
   FAD [cytosol] <-> FAD [extracellular]
   Genes: MTREX or PHPT1 or MTMR1 or PLPP1 or TRNT1 or MTMR2 or SGPP1 or MTMR6 or PLPP2 or PLPP3 or SGPP2
   Evidence: PMID 14977409, 17466261

1685. MAR06516
   hydrogen-cyanide [cytosol] <-> hydrogen-cyanide [extracellular]

1686. MAR06628
   retinol [extracellular] -> retinol [cytosol]
   Genes: (RBP1 and STRA6 and RBP4) or (RBP2 and STRA6 and RBP4)

1687. MAR06629
   retinol [cytosol] <-> retinol [endoplasmic reticulum]

1688. MAR07109
   benzo[a]pyrene [extracellular] -> benzo[a]pyrene [cytosol] Closed in the default model.

1689. MAR07111
   naphthalene [extracellular] -> naphthalene [cytosol] Closed in the default model.

1690. MAR07113
   aflatoxin B1 [extracellular] -> aflatoxin B1 [cytosol] Closed in the default model.

1691. MAR07115
   trichloroethene [extracellular] -> trichloroethene [cytosol] Closed in the default model.

1692. MAR07117
   bromobenzene [extracellular] -> bromobenzene [cytosol] Closed in the default model.

1693. MAR07119
   7,12-dimethylbenz[a]anthracene [extracellular] -> 7,12-dimethylbenz[a]anthracene [cytosol] Closed in the default model.

1694. MAR07121
   4-(n-nitrosomethylamino)-1-(3-pyridyl)-1-butanone [extracellular] -> 4-(n-nitrosomethylamino)-1-(3-pyridyl)-1-butanone [cytosol]

1695. MAR07123
   1-nitronaphthalene [extracellular] -> 1-nitronaphthalene [cytosol] Closed in the default model.

1696. MAR07125
   1,1-dichloroethylene [extracellular] -> 1,1-dichloroethylene [cytosol] Closed in the default model.

1697. MAR07127
   1,2-dibromoethane [extracellular] -> 1,2-dibromoethane [cytosol] Closed in the default model.

1698. MAR07223
   heparan sulfate proteoglycan [Golgi apparatus] -> heparan sulfate proteoglycan [extracellular]

1699. MAR07224
   heparan sulfate proteoglycan [extracellular] -> heparan sulfate proteoglycan [lysosome]

1700. MAR07253
   xylitol [cytosol] <-> xylitol [extracellular]

1701. MAR07372
   keratan sulfate I [Golgi apparatus] -> keratan sulfate I [extracellular]

1702. MAR07374
   keratan sulfate I [extracellular] -> keratan sulfate I [lysosome]

1703. MAR07453
   keratan sulfate II (core 2-linked) [Golgi apparatus] -> keratan sulfate II (core 2-linked) [extracellular]

1704. MAR07454
   keratan sulfate II (core 2-linked) [extracellular] -> keratan sulfate II (core 2-linked) [lysosome]

1705. MAR07482
   keratan sulfate II (core 4-linked) [Golgi apparatus] -> keratan sulfate II (core 4-linked) [extracellular]

1706. MAR07483
   keratan sulfate II (core 4-linked) [extracellular] -> keratan sulfate II (core 4-linked) [lysosome]

1707. MAR07499
   chondroitin sulfate A (GalNAc4S-GlcA) proteoglycan [Golgi apparatus] -> chondroitin sulfate A (GalNAc4S-GlcA) proteoglycan [extracellular]
   Genes: SLC29A2 Closed in the default model.

1708. MAR07500
   chondroitin sulfate A (GalNAc4S-GlcA) proteoglycan [extracellular] -> chondroitin sulfate A (GalNAc4S-GlcA) proteoglycan [lysosome]

1709. MAR07511
   chondroitin sulfate B - dermatan sulfate (IdoA2S-GalNAc4S) proteoglycan [Golgi apparatus] -> chondroitin sulfate B - dermatan sulfate (IdoA2S-GalNAc4S) proteoglycan [extracellular]

1710. MAR07512
   chondroitin sulfate B - dermatan sulfate (IdoA2S-GalNAc4S) proteoglycan [extracellular] -> chondroitin sulfate B - dermatan sulfate (IdoA2S-GalNAc4S) proteoglycan [lysosome]

1711. MAR07523
   chondroitin sulfate C (GalNAc6S-GlcA) proteoglycan [Golgi apparatus] -> chondroitin sulfate C (GalNAc6S-GlcA) proteoglycan [extracellular] Closed in the default model.

1712. MAR07524
   chondroitin sulfate C (GalNAc6S-GlcA) proteoglycan [extracellular] -> chondroitin sulfate C (GalNAc6S-GlcA) proteoglycan [lysosome]

1713. MAR07539
   chondroitin sulfate D (GlcNAc6S-GlcA2S) proteoglycan [Golgi apparatus] -> chondroitin sulfate D (GlcNAc6S-GlcA2S) proteoglycan [extracellular]

1714. MAR07540
   chondroitin sulfate D (GlcNAc6S-GlcA2S) proteoglycan [extracellular] -> chondroitin sulfate D (GlcNAc6S-GlcA2S) proteoglycan [lysosome]

1715. MAR07555
   chondroitin sulfate E (GalNAc4,6diS-GlcA) proteoglycan [Golgi apparatus] -> chondroitin sulfate E (GalNAc4,6diS-GlcA) proteoglycan [extracellular]

1716. MAR07556
   chondroitin sulfate E (GalNAc4,6diS-GlcA) proteoglycan [extracellular] -> chondroitin sulfate E (GalNAc4,6diS-GlcA) proteoglycan [lysosome]

1717. MAR07579
   PA6 [Golgi apparatus] -> PA6 [extracellular] Closed in the default model.

1718. MAR07581
   PA6 [extracellular] -> PA6 [lysosome]

1719. MAR07583
   n2m2nmasn [Golgi apparatus] <-> n2m2nmasn [extracellular]

1720. MAR07584
   n2m2nmasn [extracellular] -> n2m2nmasn [lysosome]

1721. MAR07608
   2-acetyl-1-alkyl-sn-glycero-3-phosphocholine [cytosol] <-> 2-acetyl-1-alkyl-sn-glycero-3-phosphocholine [extracellular]

1722. MAR07609
   1-organyl-2-lyso-sn-glycero-3-phosphocholine [cytosol] -> 1-organyl-2-lyso-sn-glycero-3-phosphocholine [extracellular] Closed in the default model.

1723. MAR07634
   3 5-hydroxy-L-tryptophan [cytosol] + 2 ATP [cytosol] + 2 H2O [cytosol] -> 3 5-hydroxy-L-tryptophan [extracellular] + 2 ADP [cytosol] + 2 H+ [cytosol] + 2 Pi [cytosol]
   Genes: SLC18A1 or SLC18A2